EMBL GEMs Lactobacillus kefiranofaciens ZW3: Nucleotides and nucleic acids
Organism: Lactobacillus kefiranofaciens ZW3
9 reactions and 6 genes.
The model file names no subsystems; reactions are grouped by the subsystem or pathway that their identifiers have in BiGG, VMH, KEGG or MetaCyc, so a group may be only a fragment of its pathway.

1. Deoxycytidine kinase, EC 2.7.1.145, 2.7.1.213, 2.7.1.74
   ATP + Deoxycytidine → ADP + DCMP + H+  (cytosol)
   Genes: ICI50_RS10400 [WP_013854953_1]

2. NAD kinase  GTP, EC 2.7.1.23
   GTP + NAD+ → GDP + H+ + NADP+  (cytosol)
   Genes: WP_013854481.1

3. NAD kinase  dATP, EC 2.7.1.23
   DATP + NAD+ → DADP + H+ + NADP+  (cytosol)
   Genes: WP_013854481.1

4. NAD kinase  dGTP, EC 2.7.1.23
   DGTP + NAD+ → DGDP + H+ + NADP+  (cytosol)
   Genes: WP_013854481.1

5. NAD kinase  dCTP, EC 2.7.1.23
   DCTP + NAD+ → DCDP + H+ + NADP+  (cytosol)
   Genes: WP_013854481.1

6. NAD kinase  dTTP, EC 2.7.1.23
   DTTP + NAD+ → DTDP + H+ + NADP+  (cytosol)
   Genes: WP_013854481.1

7. Phosphoribosylformylglycinamidine synthase, EC 6.3.5.3
   ATP + N2-Formyl-N1-(5-phospho-D-ribosyl)glycinamide + L-Glutamine + H2O → ADP + 2-(Formamido)-N1-(5-phospho-D-ribosyl)acetamidine + L-Glutamate + 2 H+ + Phosphate  (cytosol)
   Genes: purS [WP_003627027_1] and WP_013854992.1 and purL [WP_013854993_1]

8. Phosphoribosylaminoimidazole synthetase, EC 6.3.3.1
   ATP + 2-(Formamido)-N1-(5-phospho-D-ribosyl)acetamidine → ADP + 5-amino-1-(5-phospho-D-ribosyl)imidazole + H+ + Phosphate  (cytosol)
   Genes: WP_013854995.1

9. Uricase, EC 1.7.3.3
   2 H2O + O2 + Urate → Allantoin + CO2 + Hydrogen peroxide  (cytosol)

Genes: ICI50_RS10400, WP_013854481.1, WP_013854995.1, purS, WP_013854992.1, purL